A KEGG organism pathway
Organism: Bacillus velezensis UCMB5113 (Prokaryotes > Bacteria > Bacilli > Bacillus)
Derived from the reference map by orthology, which does not show that the pathway is active here.

Reaction sequence 1:
1. Phosphatidate => CDP-diacylglycerol. CTP + Phosphatidate <=> Diphosphate + CDP-diacylglycerol (R01799, EC 2.7.7.41). Catalysed by phosphatidate cytidylyltransferase: cdsA (BASU_1594).
2. CDP-diacylglycerol => Phosphatidylserine. CDP-diacylglycerol + L-Serine <=> CMP + Phosphatidylserine (R01800, EC 2.7.8.8). Catalysed by CDP-diacylglycerol---serine O-phosphatidyltransferase: pssA (BASU_0229).
3. Phosphatidylserine => Phosphatidylethanolamine. Phosphatidylserine <=> Phosphatidylethanolamine + CO2 (R02055, EC 4.1.1.65). Catalysed by phosphatidylserine decarboxylase: psd (BASU_0231).

Further reactions:
* 1,2-Diacyl-sn-glycerol => Phosphatidate. ATP + 1,2-Diacyl-sn-glycerol <=> ADP + Phosphatidate (R02240, EC 2.7.1.107). Catalysed by diacylglycerol kinase (ATP): dagK (BASU_0664).
* sn-Glycero-3-phosphocholine => sn-Glycerol 3-phosphate + Choline. sn-Glycero-3-phosphocholine + H2O <=> Choline + sn-Glycerol 3-phosphate (R01030, EC 3.1.4.46). Catalysed by glycerophosphoryl diester phosphodiesterase: glpQ (BASU_0217), yhdW (BASU_0925), yqiK (BASU_2171), glpQ1 (BASU_2692).
* sn-Glycerol 3-phosphate <=> Glycerone phosphate. sn-Glycerol 3-phosphate + NAD+ <=> Glycerone phosphate + NADH + H+ (R00842, EC 1.1.1.94). Catalysed by glycerol-3-phosphate dehydrogenase (NAD(P)+): gpsA (BASU_2027).
* 1-Acyl-sn-glycerol 3-phosphate => Phosphatidate. Phosphatidate + CoA <=> 1-Acyl-sn-glycerol 3-phosphate + Acyl-CoA (R02241, EC 2.3.1.51). Catalysed by 1-acyl-sn-glycerol-3-phosphate acyltransferase: plsC (BASU_0916), YpkP (BASU_1926).
* Glycerone phosphate => sn-Glycerol 1-phosphate. sn-Glycerol 1-phosphate + NAD+ <=> Glycerone phosphate + NADH + H+ (R05679, EC 1.1.1.261). Catalysed by glycerol-1-phosphate dehydrogenase [NAD(P)+]: araM (BASU_2525).
* sn-Glycerol 1-phosphate => Heptaprenylglyceryl phosphate. sn-Glycerol 1-phosphate + all-trans-Heptaprenyl diphosphate <=> Heptaprenylglyceryl phosphate + Diphosphate (R12699, EC 2.5.1.-). Catalysed by heptaprenylglyceryl phosphate synthase: pcrB (BASU_0651).
* Heptaprenylglycerol => Diacetylheptaprenylglycerol. Heptaprenylglycerol + 2 Acetyl-CoA <=> Diacetylheptaprenylglycerol + 2 CoA (R12701, EC 2.3.1.-). Catalysed by heptaprenylglycerol acetyltransferase: yvoF (BASU_3131).
* Glycerone phosphate => sn-Glycerol 1-phosphate. sn-Glycerol 1-phosphate + NADP+ <=> Glycerone phosphate + NADPH + H+ (R05680, EC 1.1.1.261). Catalysed by glycerol-1-phosphate dehydrogenase [NAD(P)+]: araM.
* sn-Glycerol 3-phosphate <=> Glycerone phosphate. sn-Glycerol 3-phosphate + NADP+ <=> Glycerone phosphate + NADPH + H+ (R00844, EC 1.1.1.94). Catalysed by glycerol-3-phosphate dehydrogenase (NAD(P)+): gpsA.
* sn-Glycerol 3-phosphate <=> Glycerone phosphate. sn-Glycerol 3-phosphate + FAD <=> Glycerone phosphate + FADH2 (R00848, EC 1.1.5.3). Catalysed by glycerol-3-phosphate dehydrogenase: glpD (BASU_0895).
* sn-Glycerol 3-phosphate => CDP-glycerol. CTP + sn-Glycerol 3-phosphate <=> Diphosphate + CDP-glycerol (R00856, EC 2.7.7.39). Catalysed by glycerol-3-phosphate cytidylyltransferase: tagD (BASU_3204).
* sn-Glycerol 3-phosphate => 1-Acyl-sn-glycerol 3-phosphate. Acyl phosphate + sn-Glycerol 3-phosphate <=> 1-Acyl-sn-glycerol 3-phosphate + Orthophosphate (R12241, EC 2.3.1.275). Catalysed by acyl phosphate:glycerol-3-phosphate acyltransferase: plsY (BASU_1744).
* sn-Glycero-3-phosphoethanolamine => Ethanolamine + sn-Glycerol 3-phosphate. sn-Glycero-3-phosphoethanolamine + H2O <=> Ethanolamine + sn-Glycerol 3-phosphate (R01470, EC 3.1.4.46). Catalysed by glycerophosphoryl diester phosphodiesterase: glpQ, yhdW, yqiK, glpQ1.
* CDP-diacylglycerol => Phosphatidylglycerophosphate. CDP-diacylglycerol + sn-Glycerol 3-phosphate <=> CMP + Phosphatidylglycerophosphate (R01801, EC 2.7.8.5). Catalysed by CDP-diacylglycerol---glycerol-3-phosphate 3-phosphatidyltransferase: pgsA (BASU_1632).
* Phosphatidylglycerophosphate => Phosphatidylglycerol. Phosphatidylglycerophosphate + H2O <=> Phosphatidylglycerol + Orthophosphate (R02029, EC 3.1.3.27). Catalysed by phosphatidylglycerophosphatase: yqeG (BASU_2321).
* Phosphatidylglycerol => Cardiolipin. 2 Phosphatidylglycerol <=> Cardiolipin + Glycerol (R07390, EC 2.7.8.-). Catalysed by cardiolipin synthase A/B: clsA (BASU_3288), clsB (BASU_3346), ywiE (BASU_3350).

Other genes on the map:
* ytpA (BASU_2694): phospholipase component of bacilysocin synthesis or export [K01048; EC 3.1.1.5]

The pathway described above: Glycerophospholipid metabolism - Bacillus velezensis UCMB5113
KEGG pathway bamn00564
Class: Metabolism > Lipid metabolism

Modules complete in this genome:
* Phosphatidylethanolamine (PE) biosynthesis, PA => PS => PE (M00093)
